One subsystem of I49 (AGStecher/OMM12-Resource), a genome-scale metabolic model of Limosilactobacillus reuteri: 6 reactions and 5 genes.

- H+ + meso-2,6-Diaminopimelate -> CO2 + L-Lysine in the cytosol. meso-2,6-diaminoheptanedioate carboxy-lyase (L-lysine-forming) (EC 4.1.1.20), encoded by QQR14983_1.
- ATP + L-Aspartate <-> ADP + 4-Phospho-L-aspartate in the cytosol. ATP:L-aspartate 4-phosphotransferase (EC 2.7.2.4), encoded by QQR14984_1.
- Phosphate + NADP + L-Aspartate4-semialdehyde <-> H+ + NADPH + 4-Phospho-L-aspartate in the cytosol. L-Aspartate-4-semialdehyde:NADP+ oxidoreductase (phosphorylating) (EC 1.2.1.11), encoded by QQR14977_1.
- Pyruvate + L-Aspartate4-semialdehyde -> H2O + H+ + (2S,4S)-4-Hydroxy-2,3,4,5-tetrahydrodipicolinate in the cytosol. L-Aspartate-4-semialdehyde hydro-lyase (adding pyruvate and cyclizing) (EC 4.3.3.7, 4.2.1.52), encoded by QQR14980_1.
- H+ + NADH + (2S,4S)-4-Hydroxy-2,3,4,5-tetrahydrodipicolinate -> H2O + NAD + tetrahydrodipicolinate in the cytosol. 2,3,4,5-Tetrahydrodipicolinate:NAD+ oxidoreductase (EC 1.17.1.8, 1.3.1.26), encoded by QQR14979_1.
- H+ + NADPH + (2S,4S)-4-Hydroxy-2,3,4,5-tetrahydrodipicolinate -> H2O + NADP + tetrahydrodipicolinate in the cytosol. 2,3,4,5-Tetrahydrodipicolinate:NADP+ oxidoreductase (EC 1.17.1.8, 1.3.1.26), encoded by QQR14979_1.

Genes: QQR14983_1, QQR14984_1, QQR14977_1, QQR14980_1, QQR14979_1

Subsystem: L-lysine biosynthesis III